One subsystem of AGORA2 Clostridium massilioamazoniensis ND2, a genome-scale metabolic model of Clostridium massilioamazoniensis ND2, version 2.01: 14 reactions and 7 genes.

1. DCMP Deaminase, EC 3.5.4.12
   dCMP + H2O + H+ <=> dUMP + Ammonium  (cytosol)
   Genes: Clostridium_massilioamazoniensis_ND2.RAST.CDS.2094
   Rhea 22927; KEGG R01663; MetaNetX MNXR97185

2. 5-Nucleotidase (dUMP), EC 3.1.3.5, 3.1.3.89
   dUMP + H2O => Deoxyuridine + phosphate  (cytosol)
   Genes: Clostridium_massilioamazoniensis_ND2.RAST.CDS.2571
   Rhea 29358; KEGG R02102; MetaNetX MNXR102028

3. Dihydropyrimidinase (5, 6-Dihydrouracil), EC 3.5.2.2
   5,6-dihydrouracil + H2O => N-carbamoyl-beta-alaninate + H+  (cytosol)
   Genes: Clostridium_massilioamazoniensis_ND2.RAST.CDS.376
   Rhea 16124; KEGG R02269; MetaNetX MNXR97432

4. Dihydropyrimidinase (Dihydrothymine), EC 3.5.2.2
   5,6-dihydrothymine + H2O => 3-Ureidoisobutyrate + H+  (cytosol)
   Genes: Clostridium_massilioamazoniensis_ND2.RAST.CDS.376
   MetaNetX MNXR97433

5. DUTP Diphosphatase, EC 3.6.1.-, 3.6.1.23, 3.6.1.9
   dUTP + H2O => dUMP + H+ + Diphosphate  (cytosol)
   Genes: Clostridium_massilioamazoniensis_ND2.RAST.CDS.2205
   Rhea 10251; KEGG R02100; MetaNetX MNXR97822

6. 5-Nucleotidase (dCMP), EC 3.1.3.5, 3.1.3.89
   dCMP + H2O => Deoxycytidine + phosphate  (cytosol)
   Genes: Clostridium_massilioamazoniensis_ND2.RAST.CDS.2571
   Rhea 29366; KEGG R01664; MetaNetX MNXR102033

7. Deoxycytidine Deaminase, EC 3.5.4.5
   Deoxycytidine + H2O + H+ => Deoxyuridine + Ammonium  (cytosol)
   Genes: Clostridium_massilioamazoniensis_ND2.RAST.CDS.2617
   Rhea 13436; KEGG R02485; MetaNetX MNXR97207

8. 5-Nucleotidase (CMP), EC 3.1.3.5, 3.1.3.91
   CMP + H2O => Cytidine + phosphate  (cytosol)
   Genes: Clostridium_massilioamazoniensis_ND2.RAST.CDS.2571
   Rhea 29370; KEGG R00511; MetaNetX MNXR102034

9. Cytidine Deaminase, EC 3.5.4.5
   Cytidine + H2O + H+ => Ammonium + Uridine  (cytosol)
   Genes: Clostridium_massilioamazoniensis_ND2.RAST.CDS.2617
   Rhea 16072; KEGG R01878; MetaNetX MNXR97039

10. Pyrimidine-Nucleoside Phosphorylase (Uracil), EC 2.4.2.2, 2.4.2.3
   phosphate + Uridine <=> alpha-D-Ribose 1-phosphate + uracil  (cytosol)
   Genes: Clostridium_massilioamazoniensis_ND2.RAST.CDS.2399
   Rhea 24391; KEGG R01876; MetaNetX MNXR103377

11. pyrimidine nucleoside phosphorylase cytosine, EC 2.4.2.2
   cytosine + alpha-D-Ribose 1-phosphate <=> Cytidine + phosphate  (cytosol)
   Genes: Clostridium_massilioamazoniensis_ND2.RAST.CDS.2399
   MetaNetX MNXR4547

12. 5-Nucleotidase (dTMP), EC 3.1.3.35, 3.1.3.5, 3.1.3.89
   dTMP + H2O => phosphate + Thymidine  (cytosol)
   Genes: Clostridium_massilioamazoniensis_ND2.RAST.CDS.2571
   Rhea 11083; KEGG R01569; MetaNetX MNXR102035

13. P1,P4-Bis(5-nucleosyl)-tetraphosphate nucleotidohydrolase, EC 3.6.1.17
   H2O + P1,P4-Bis(5-uridyl) tetraphosphate; UppppU <=> 2 H+ + UMP + UTP  (cytosol)
   Genes: Clostridium_massilioamazoniensis_ND2.RAST.CDS.2625
   MetaNetX MNXR73713

14. 5-Nucleotidase (UMP), EC 3.1.3.5
   H2O + UMP => phosphate + Uridine  (cytosol)
   Genes: Clostridium_massilioamazoniensis_ND2.RAST.CDS.2571
   Rhea 29362; KEGG R00963; MetaNetX MNXR102032

Subsystem: Pyrimidine catabolism